Pathway: 2-Oxocarboxylic acid metabolism - Rothia amarae
KEGG pathway rama01210
Organism: Rothia amarae (Prokaryotes > Bacteria > Actinomycetota > Rothia)
Projected from a reference pathway through KEGG orthologs, so not all of it need apply to this organism.
Only part of this genome's gene assignments is listed here.
Class: Pathway map

2-Oxocarboxylic acids, also called 2-oxo acids and alpha-keto acids, are the most elementary set of metabolites that includes pyruvate (2-oxopropanoate), 2-oxobutanoate, oxaloacetate (2-oxosuccinate) and 2-oxoglutarate. This diagram illustrates the architecture of chain extension and modification reaction modules for 2-oxocarboxylic acids. The chain extension module RM001 is a tricarboxylic pathway where acetyl-CoA derived carbon is used to extend the chain length by one. The chain modification modules RM002 (including RM032) and RM033, together with a reductive amination step (RC00006 or RC00036), generate basic and branched-chain amino acids, respectively. The modification module RM030 is used in the biosynthesis of glucosinolates, a class of plant secondary metabolites, for conversion to oxime followed by addition of thio-glucose moiety. Furthermore, the chain extension from 2-oxoadipate to 2-oxosuberate is followed by coenzyme B biosynthesis in methonogenic archaea.

## Valine/isoleucine biosynthesis, pyruvate => valine / 2-oxobutanoate => isoleucine (module M00019, complete in this genome)
Step 1: Pyruvate => (S)-2-Acetolactate. (S)-2-Acetolactate + CO2 <=> 2 Pyruvate (R00226, EC 2.2.1.6). Catalysed by acetolactate synthase I/III small subunit: ilvN (IDM48_04985).
Step 2: (S)-2-Acetolactate <=> 3-Hydroxy-3-methyl-2-oxobutanoic acid (R05071, EC 1.1.1.86). Catalysed by ketol-acid reductoisomerase: ilvC (IDM48_04990).
Step 3: 3-Hydroxy-3-methyl-2-oxobutanoic acid => (R)-2,3-Dihydroxy-3-methylbutanoate. (R)-2,3-Dihydroxy-3-methylbutanoate + NADP+ <=> 3-Hydroxy-3-methyl-2-oxobutanoic acid + NADPH + H+ (R04440, EC 1.1.1.86). Catalysed by ketol-acid reductoisomerase: ilvC.
Alternative to steps 2-3: (S)-2-Acetolactate => (R)-2,3-Dihydroxy-3-methylbutanoate. (R)-2,3-Dihydroxy-3-methylbutanoate + NADP+ <=> (S)-2-Acetolactate + NADPH + H+ (R04439, EC 1.1.1.86). Catalysed by ketol-acid reductoisomerase: ilvC.
Step 4: (R)-2,3-Dihydroxy-3-methylbutanoate => 3-Methyl-2-oxobutanoic acid. (R)-2,3-Dihydroxy-3-methylbutanoate <=> 3-Methyl-2-oxobutanoic acid + H2O (R04441, EC 4.2.1.9). Catalysed by dihydroxy-acid dehydratase: ilvD (IDM48_10080).
Step 5: 3-Methyl-2-oxobutanoic acid <=> L-Valine. Reaction R01214.
Step 6: New starting compound: 2-Oxobutanoate => (S)-2-Aceto-2-hydroxybutanoate. Pyruvate + 2-Oxobutanoate <=> (S)-2-Aceto-2-hydroxybutanoate + CO2 (R08648, EC 2.2.1.6). Catalysed by acetolactate synthase I/III small subunit: ilvN.
Step 7: (S)-2-Aceto-2-hydroxybutanoate <=> (R)-3-Hydroxy-3-methyl-2-oxopentanoate (R05069, EC 1.1.1.86). Catalysed by ketol-acid reductoisomerase: ilvC.
Step 8: (R)-3-Hydroxy-3-methyl-2-oxopentanoate => (R)-2,3-Dihydroxy-3-methylpentanoate. (R)-2,3-Dihydroxy-3-methylpentanoate + NADP+ <=> (R)-3-Hydroxy-3-methyl-2-oxopentanoate + NADPH + H+ (R05068, EC 1.1.1.86). Catalysed by ketol-acid reductoisomerase: ilvC.
Step 9: (R)-2,3-Dihydroxy-3-methylpentanoate => (S)-3-Methyl-2-oxopentanoic acid. (R)-2,3-Dihydroxy-3-methylpentanoate <=> (S)-3-Methyl-2-oxopentanoic acid + H2O (R05070, EC 4.2.1.9). Catalysed by dihydroxy-acid dehydratase: ilvD.
Step 10: (S)-3-Methyl-2-oxopentanoic acid <=> L-Isoleucine. Reaction R02199.

## Citrate cycle, first carbon oxidation, oxaloacetate => 2-oxoglutarate (module M00010, complete in this genome)
Step 1: Oxaloacetate + Acetyl-CoA => Citrate. Reaction R00351.
Step 2: Citrate => Isocitrate. Citrate <=> cis-Aconitate + H2O (R01325, EC 4.2.1.3). Catalysed by aconitate hydratase A / 2-methylisocitrate dehydratase: acnA (IDM48_06900). Then: Isocitrate <=> cis-Aconitate + H2O (R01900, EC 4.2.1.3). Catalysed by aconitate hydratase A / 2-methylisocitrate dehydratase: acnA. Alternatively: Citrate <=> Isocitrate (R01324, EC 4.2.1.3). Catalysed by aconitate hydratase A / 2-methylisocitrate dehydratase: acnA.
Step 3: Isocitrate => 2-Oxoglutarate. Isocitrate + NADP+ <=> Oxalosuccinate + NADPH + H+ (R01899, EC 1.1.1.42). Catalysed by isocitrate dehydrogenase: IDM48_03690. Then: Oxalosuccinate <=> 2-Oxoglutarate + CO2 (R00268, EC 1.1.1.42). Catalysed by isocitrate dehydrogenase: IDM48_03690. Alternatively: Isocitrate + NADP+ <=> 2-Oxoglutarate + CO2 + NADPH + H+ (R00267, EC 1.1.1.42). Catalysed by isocitrate dehydrogenase: IDM48_03690.

## Leucine biosynthesis, 2-oxoisovalerate => 2-oxoisocaproate (module M00432, complete in this genome)
Step 1: 3-Methyl-2-oxobutanoic acid + Acetyl-CoA => alpha-Isopropylmalate. alpha-Isopropylmalate + CoA <=> Acetyl-CoA + 3-Methyl-2-oxobutanoic acid + H2O (R01213, EC 2.3.3.13). Catalysed by 2-isopropylmalate synthase: leuA (IDM48_06120).
Step 2: alpha-Isopropylmalate => (2R,3S)-3-Isopropylmalate. alpha-Isopropylmalate <=> 2-Isopropylmaleate + H2O (R03968, EC 4.2.1.33). Catalysed by 3-isopropylmalate/(R)-2-methylmalate dehydratase large subunit: leuC (IDM48_05120); 3-isopropylmalate/(R)-2-methylmalate dehydratase small subunit: leuD (IDM48_05125). Then: (2R,3S)-3-Isopropylmalate <=> 2-Isopropylmaleate + H2O (R04001, EC 4.2.1.33). Catalysed by 3-isopropylmalate/(R)-2-methylmalate dehydratase large subunit: leuC; 3-isopropylmalate/(R)-2-methylmalate dehydratase small subunit: leuD.
Step 3: (2R,3S)-3-Isopropylmalate => 4-Methyl-2-oxopentanoate. Reaction R04426 then R01652.

## Further reactions
N-Acetylornithine => L-Ornithine. N-Acetylornithine + H2O <=> Acetate + L-Ornithine (R00669, EC 3.5.1.16). Catalysed by acetylornithine deacetylase: IDM48_00490.
(R)-2-Methylmalate => 2-Methylmaleate. (R)-2-Methylmalate <=> 2-Methylmaleate + H2O (R03896, EC 4.2.1.35). Catalysed by 3-isopropylmalate/(R)-2-methylmalate dehydratase large subunit: leuC; 3-isopropylmalate/(R)-2-methylmalate dehydratase small subunit: leuD.
2-Methylmaleate => D-erythro-3-Methylmalate. 2-Methylmaleate + H2O <=> D-erythro-3-Methylmalate (R03898, EC 4.2.1.35). Catalysed by 3-isopropylmalate/(R)-2-methylmalate dehydratase large subunit: leuC; 3-isopropylmalate/(R)-2-methylmalate dehydratase small subunit: leuD.
L-Aspartate => 4-Phospho-L-aspartate. ATP + L-Aspartate <=> ADP + 4-Phospho-L-aspartate (R00480, EC 2.7.2.4). Catalysed by aspartate kinase: IDM48_09870.
4-Phospho-L-aspartate => L-Aspartate 4-semialdehyde. L-Aspartate 4-semialdehyde + Orthophosphate + NADP+ <=> 4-Phospho-L-aspartate + NADPH + H+ (R02291, EC 1.2.1.11). Catalysed by aspartate-semialdehyde dehydrogenase: asd (IDM48_02850).
2-Oxoglutarate <=> L-Glutamate. L-Alanine + 2-Oxoglutarate <=> Pyruvate + L-Glutamate (R00258, EC 2.6.1.2). Catalysed by alanine-synthesizing transaminase: IDM48_03525.
Links 2-Oxoglutarate + L-Phenylalanine and L-Glutamate + Phenylpyruvate. L-Phenylalanine + 2-Oxoglutarate <=> Phenylpyruvate + L-Glutamate (R00694, EC 2.6.1.1). Catalysed by aspartate aminotransferase: IDM48_02905.
Links 2-Oxoglutarate + L-Tyrosine and L-Glutamate + 3-(4-Hydroxyphenyl)pyruvate. L-Tyrosine + 2-Oxoglutarate <=> 3-(4-Hydroxyphenyl)pyruvate + L-Glutamate (R00734, EC 2.6.1.1). Catalysed by aspartate aminotransferase: IDM48_02905.
2-Oxoglutarate => Succinyl-CoA. 2-Oxoglutarate + CoA + NAD+ <=> Succinyl-CoA + CO2 + NADH + H+ (R08549, EC 1.2.1.105). Catalysed by dihydrolipoyl dehydrogenase: lpdA (IDM48_07040).
2-Oxoadipate => Glutaryl-CoA. 2-Oxoadipate + CoA + NAD+ <=> Glutaryl-CoA + CO2 + NADH + H+ (R01933, EC 1.2.1.-). Catalysed by dihydrolipoyl dehydrogenase: lpdA.
2-Oxoadipate <=> L-2-Aminoadipate. L-2-Aminoadipate + 2-Oxoglutarate <=> 2-Oxoadipate + L-Glutamate (R01939, EC 2.6.1.39). Catalysed by 2-aminoadipate transaminase: IDM48_10525.
Pyruvate => Acetyl-CoA. Pyruvate + CoA + NAD+ <=> Acetyl-CoA + CO2 + NADH + H+ (R00209, EC 1.2.1.104). Catalysed by pyruvate dehydrogenase E1 component: aceE (IDM48_05355); dihydrolipoyl dehydrogenase: lpdA; pyruvate dehydrogenase E2 component (dihydrolipoyllysine-residue acetyltransferase): sucB (IDM48_07045).
(S)-2-Acetolactate => (R)-Acetoin. (S)-2-Acetolactate <=> (R)-Acetoin + CO2 (R02948, EC 4.1.1.5). Catalysed by acetolactate decarboxylase: budA (IDM48_07090).
3-Methyl-2-oxobutanoic acid => 2-Methylpropanoyl-CoA. 3-Methyl-2-oxobutanoic acid + CoA + NAD+ <=> 2-Methylpropanoyl-CoA + CO2 + NADH + H+ (R01210, EC 1.2.1.25). Catalysed by 2-oxoisovalerate dehydrogenase E1 component subunit beta: IDM48_01915; dihydrolipoyl dehydrogenase: lpdA; 2-oxoisovalerate dehydrogenase E2 component (dihydrolipoyl transacylase): IDM48_01920.
(S)-3-Methyl-2-oxopentanoic acid => (S)-2-Methylbutanoyl-CoA. (S)-3-Methyl-2-oxopentanoic acid + CoA + NAD+ <=> (S)-2-Methylbutanoyl-CoA + CO2 + NADH + H+ (R03171, EC 1.2.1.25). Catalysed by 2-oxoisovalerate dehydrogenase E1 component subunit beta: IDM48_01915; dihydrolipoyl dehydrogenase: lpdA; 2-oxoisovalerate dehydrogenase E2 component (dihydrolipoyl transacylase): IDM48_01920.
Oxaloacetate <=> L-Aspartate. L-Aspartate + 2-Oxoglutarate <=> Oxaloacetate + L-Glutamate (R00355, EC 2.6.1.1). Catalysed by aspartate aminotransferase: IDM48_02905.
alpha-Isopropylmalate => (2R,3S)-3-Isopropylmalate. (2R,3S)-3-Isopropylmalate <=> alpha-Isopropylmalate (R10170, EC 4.2.1.33). Catalysed by 3-isopropylmalate/(R)-2-methylmalate dehydratase large subunit: leuC; 3-isopropylmalate/(R)-2-methylmalate dehydratase small subunit: leuD.
4-Methyl-2-oxopentanoate => 3-Methylbutanoyl-CoA. 4-Methyl-2-oxopentanoate + CoA + NAD+ <=> 3-Methylbutanoyl-CoA + CO2 + NADH + H+ (R01651, EC 1.2.1.25). Catalysed by 2-oxoisovalerate dehydrogenase E1 component subunit beta: IDM48_01915; dihydrolipoyl dehydrogenase: lpdA; 2-oxoisovalerate dehydrogenase E2 component (dihydrolipoyl transacylase): IDM48_01920.
L-Alanine <=> Pyruvate. L-Alanine + Glyoxylate <=> Pyruvate + Glycine (R00369, EC 2.6.1.-). Catalysed by 2-aminoadipate transaminase: IDM48_10525.
2-(2'-Methylthio)ethylmalic acid <=> 3-(2'-Methylthio)ethylmalic acid (R08620, EC 4.2.1.170). Catalysed by 3-isopropylmalate/(R)-2-methylmalate dehydratase large subunit: leuC.
2-(3'-Methylthio)propylmalic acid <=> 3-(3'-Methylthio)propylmalic acid (R08624, EC 4.2.1.170). Catalysed by 3-isopropylmalate/(R)-2-methylmalate dehydratase large subunit: leuC.
2-(4'-Methylthio)butylmalic acid <=> 3-(4'-Methylthio)butylmalic acid (R08628, EC 4.2.1.170). Catalysed by 3-isopropylmalate/(R)-2-methylmalate dehydratase large subunit: leuC.
2-(5'-Methylthio)pentylmalic acid <=> 3-(5'-Methylthio)pentylmalic acid (R08634, EC 4.2.1.170). Catalysed by 3-isopropylmalate/(R)-2-methylmalate dehydratase large subunit: leuC.
2-(6'-Methylthio)hexylmalic acid <=> 3-(6'-Methylthio)hexylmalic acid (R08641, EC 4.2.1.170). Catalysed by 3-isopropylmalate/(R)-2-methylmalate dehydratase large subunit: leuC.
2-(7'-Methylthio)heptylmalic acid <=> 3-(7'-Methylthio)heptylmalic acid (R08645, EC 4.2.1.170). Catalysed by 3-isopropylmalate/(R)-2-methylmalate dehydratase large subunit: leuC.

## Modules complete in this genome
Valine/isoleucine biosynthesis, pyruvate => valine / 2-oxobutanoate => isoleucine (M00019)
Citrate cycle, first carbon oxidation, oxaloacetate => 2-oxoglutarate (M00010)
Citrate cycle, second carbon oxidation, 2-oxoglutarate => oxaloacetate (M00011)
Leucine biosynthesis, 2-oxoisovalerate => 2-oxoisocaproate (M00432)
Pyruvate oxidation, pyruvate => acetyl-CoA (M00307)
